Biosynthesis of secondary metabolites - Acetivibrio clariflavus (part 1 of 2)
KEGG pathway ccl01110
Organism: Acetivibrio clariflavus (Prokaryotes > Bacteria > Clostridia > Acetivibrio)
Genes are placed on KEGG's reference pathway by orthology. The organism may not use every step.
Class: Pathway map

Valine/isoleucine biosynthesis, pyruvate => valine / 2-oxobutanoate => isoleucine (module M00019, complete in this genome):
1. Pyruvate <=> (S)-2-Acetolactate. (S)-2-Acetolactate + CO2 <=> 2 Pyruvate (R00226, EC 2.2.1.6). Catalysed by acetolactate synthase I/II/III large subunit: Clocl_0647, Clocl_4066, Clocl_4144; acetolactate synthase I/III small subunit: Clocl_4143.
2. (S)-2-Acetolactate <=> 3-Hydroxy-3-methyl-2-oxobutanoic acid (R05071, EC 1.1.1.86). Catalysed by ketol-acid reductoisomerase: Clocl_4142.
3. 3-Hydroxy-3-methyl-2-oxobutanoic acid <=> (R)-2,3-Dihydroxy-3-methylbutanoate. (R)-2,3-Dihydroxy-3-methylbutanoate + NADP+ <=> 3-Hydroxy-3-methyl-2-oxobutanoic acid + NADPH + H+ (R04440, EC 1.1.1.86). Catalysed by ketol-acid reductoisomerase: Clocl_4142.
  Alternative to steps 2-3: (S)-2-Acetolactate => (R)-2,3-Dihydroxy-3-methylbutanoate. (R)-2,3-Dihydroxy-3-methylbutanoate + NADP+ <=> (S)-2-Acetolactate + NADPH + H+ (R04439, EC 1.1.1.86). Catalysed by ketol-acid reductoisomerase: Clocl_4142.
4. (R)-2,3-Dihydroxy-3-methylbutanoate <=> 3-Methyl-2-oxobutanoic acid. (R)-2,3-Dihydroxy-3-methylbutanoate <=> 3-Methyl-2-oxobutanoic acid + H2O (R04441, EC 4.2.1.9). Catalysed by dihydroxy-acid dehydratase: Clocl_0646.
5. 3-Methyl-2-oxobutanoic acid <=> L-Valine. L-Valine + 2-Oxoglutarate <=> 3-Methyl-2-oxobutanoic acid + L-Glutamate (R01214, EC 2.6.1.42). Catalysed by branched-chain amino acid aminotransferase: Clocl_1354.
6. New starting compound: 2-Oxobutanoate <=> (S)-2-Aceto-2-hydroxybutanoate. Pyruvate + 2-Oxobutanoate <=> (S)-2-Aceto-2-hydroxybutanoate + CO2 (R08648, EC 2.2.1.6). Catalysed by acetolactate synthase I/II/III large subunit: Clocl_0647, Clocl_4066, Clocl_4144; acetolactate synthase I/III small subunit: Clocl_4143.
7. (S)-2-Aceto-2-hydroxybutanoate <=> (R)-3-Hydroxy-3-methyl-2-oxopentanoate (R05069, EC 1.1.1.86). Catalysed by ketol-acid reductoisomerase: Clocl_4142.
8. (R)-3-Hydroxy-3-methyl-2-oxopentanoate <=> (R)-2,3-Dihydroxy-3-methylpentanoate. (R)-2,3-Dihydroxy-3-methylpentanoate + NADP+ <=> (R)-3-Hydroxy-3-methyl-2-oxopentanoate + NADPH + H+ (R05068, EC 1.1.1.86). Catalysed by ketol-acid reductoisomerase: Clocl_4142.
9. (R)-2,3-Dihydroxy-3-methylpentanoate <=> (S)-3-Methyl-2-oxopentanoic acid. (R)-2,3-Dihydroxy-3-methylpentanoate <=> (S)-3-Methyl-2-oxopentanoic acid + H2O (R05070, EC 4.2.1.9). Catalysed by dihydroxy-acid dehydratase: Clocl_0646.
10. (S)-3-Methyl-2-oxopentanoic acid <=> L-Isoleucine. L-Isoleucine + 2-Oxoglutarate <=> (S)-3-Methyl-2-oxopentanoic acid + L-Glutamate (R02199, EC 2.6.1.42). Catalysed by branched-chain amino acid aminotransferase: Clocl_1354.

Histidine biosynthesis, PRPP => histidine (module M00026, complete in this genome):
1. 5-Phospho-alpha-D-ribose 1-diphosphate <=> 1-(5-Phospho-D-ribosyl)-ATP. 1-(5-Phospho-D-ribosyl)-ATP + Diphosphate <=> ATP + 5-Phospho-alpha-D-ribose 1-diphosphate (R01071, EC 2.4.2.17). Catalysed by ATP phosphoribosyltransferase: Clocl_3930; ATP phosphoribosyltransferase regulatory subunit: Clocl_3931.
2. 1-(5-Phospho-D-ribosyl)-ATP <=> Phosphoribosyl-AMP. 1-(5-Phospho-D-ribosyl)-ATP + H2O <=> Phosphoribosyl-AMP + Diphosphate (R04035, EC 3.6.1.31). Catalysed by phosphoribosyl-AMP cyclohydrolase / phosphoribosyl-ATP pyrophosphohydrolase: Clocl_3922.
3. Phosphoribosyl-AMP <=> 5-(5-Phospho-D-ribosylaminoformimino)-1-(5-phosphoribosyl)-imidazole-4-carboxamide. Phosphoribosyl-AMP + H2O <=> 5-(5-Phospho-D-ribosylaminoformimino)-1-(5-phosphoribosyl)-imidazole-4-carboxamide (R04037, EC 3.5.4.19). Catalysed by phosphoribosyl-AMP cyclohydrolase / phosphoribosyl-ATP pyrophosphohydrolase: Clocl_3922.
4. 5-(5-Phospho-D-ribosylaminoformimino)-1-(5-phosphoribosyl)-imidazole-4-carboxamide <=> N-(5'-Phospho-D-1'-ribulosylformimino)-5-amino-1-(5''-phospho-D-ribosyl)-4-imidazolecarboxamide (R04640, EC 5.3.1.16). Catalysed by phosphoribosylformimino-5-aminoimidazole carboxamide ribotide isomerase: Clocl_3924.
5. N-(5'-Phospho-D-1'-ribulosylformimino)-5-amino-1-(5''-phospho-D-ribosyl)-4-imidazolecarboxamide <=> D-erythro-1-(Imidazol-4-yl)glycerol 3-phosphate. N-(5'-Phospho-D-1'-ribulosylformimino)-5-amino-1-(5''-phospho-D-ribosyl)-4-imidazolecarboxamide + L-Glutamine <=> D-erythro-1-(Imidazol-4-yl)glycerol 3-phosphate + 1-(5'-Phosphoribosyl)-5-amino-4-imidazolecarboxamide + L-Glutamate (R04558, EC 4.3.2.10). Catalysed by imidazole glycerol-phosphate synthase subunit HisF: Clocl_1771, Clocl_3923; imidazole glycerol-phosphate synthase subunit HisH: Clocl_3925.
6. D-erythro-1-(Imidazol-4-yl)glycerol 3-phosphate <=> 3-(Imidazol-4-yl)-2-oxopropyl phosphate. D-erythro-1-(Imidazol-4-yl)glycerol 3-phosphate <=> 3-(Imidazol-4-yl)-2-oxopropyl phosphate + H2O (R03457, EC 4.2.1.19). Catalysed by imidazoleglycerol-phosphate dehydratase: Clocl_3927.
7. 3-(Imidazol-4-yl)-2-oxopropyl phosphate <=> L-Histidinol phosphate. L-Histidinol phosphate + 2-Oxoglutarate <=> 3-(Imidazol-4-yl)-2-oxopropyl phosphate + L-Glutamate (R03243, EC 2.6.1.9). Catalysed by histidinol-phosphate aminotransferase: Clocl_3928.
8. L-Histidinol phosphate <=> L-Histidinol. L-Histidinol phosphate + H2O <=> L-Histidinol + Orthophosphate (R03013, EC 3.1.3.15). Catalysed by histidinol-phosphatase (PHP family): Clocl_0744, Clocl_1834.
9. L-Histidinol <=> L-Histidinal. L-Histidinol + NAD+ <=> L-Histidinal + NADH + H+ (R03012, EC 1.1.1.23). Catalysed by histidinol dehydrogenase: Clocl_3929.
10. L-Histidinal <=> L-Histidine. L-Histidinal + H2O + NAD+ <=> L-Histidine + NADH + H+ (R01163, EC 1.1.1.23). Catalysed by histidinol dehydrogenase: Clocl_3929.

Lysine biosynthesis, DAP aminotransferase pathway, aspartate => lysine (module M00527, complete in this genome):
1. L-Aspartate <=> 4-Phospho-L-aspartate. ATP + L-Aspartate <=> ADP + 4-Phospho-L-aspartate (R00480, EC 2.7.2.4). Catalysed by aspartate kinase: Clocl_2886.
2. 4-Phospho-L-aspartate <=> L-Aspartate 4-semialdehyde. L-Aspartate 4-semialdehyde + Orthophosphate + NADP+ <=> 4-Phospho-L-aspartate + NADPH + H+ (R02291, EC 1.2.1.11). Catalysed by aspartate-semialdehyde dehydrogenase: Clocl_1416.
3. L-Aspartate 4-semialdehyde <=> (2S,4S)-4-Hydroxy-2,3,4,5-tetrahydrodipicolinate. L-Aspartate 4-semialdehyde + Pyruvate <=> (2S,4S)-4-Hydroxy-2,3,4,5-tetrahydrodipicolinate + H2O (R10147, EC 4.3.3.7). Catalysed by 4-hydroxy-tetrahydrodipicolinate synthase: Clocl_2406.
4. (2S,4S)-4-Hydroxy-2,3,4,5-tetrahydrodipicolinate <=> 2,3,4,5-Tetrahydrodipicolinate. 2,3,4,5-Tetrahydrodipicolinate + NAD+ + H2O <=> (2S,4S)-4-Hydroxy-2,3,4,5-tetrahydrodipicolinate + NADH + H+ (R04198, EC 1.17.1.8). Catalysed by 4-hydroxy-tetrahydrodipicolinate reductase: Clocl_1796, Clocl_2407. Alternatively: 2,3,4,5-Tetrahydrodipicolinate + NADP+ + H2O <=> (2S,4S)-4-Hydroxy-2,3,4,5-tetrahydrodipicolinate + NADPH + H+ (R04199, EC 1.17.1.8). Catalysed by 4-hydroxy-tetrahydrodipicolinate reductase: Clocl_1796, Clocl_2407.
5. 2,3,4,5-Tetrahydrodipicolinate <=> LL-2,6-Diaminoheptanedioate. LL-2,6-Diaminoheptanedioate + 2-Oxoglutarate <=> 2,3,4,5-Tetrahydrodipicolinate + L-Glutamate + H2O (R07613, EC 2.6.1.83). Catalysed by LL-diaminopimelate aminotransferase: Clocl_1318, Clocl_3278.
6. LL-2,6-Diaminoheptanedioate <=> meso-2,6-Diaminoheptanedioate (R02735, EC 5.1.1.7). Catalysed by diaminopimelate epimerase: Clocl_3279.
7. meso-2,6-Diaminoheptanedioate <=> L-Lysine. meso-2,6-Diaminoheptanedioate <=> L-Lysine + CO2 (R00451, EC 4.1.1.20). Catalysed by diaminopimelate decarboxylase: Clocl_1481.

C5 isoprenoid biosynthesis, non-mevalonate pathway (module M00096, complete in this genome):
1. D-Glyceraldehyde 3-phosphate + Pyruvate <=> 1-Deoxy-D-xylulose 5-phosphate. Pyruvate + D-Glyceraldehyde 3-phosphate <=> 1-Deoxy-D-xylulose 5-phosphate + CO2 (R05636, EC 2.2.1.7). Catalysed by 1-deoxy-D-xylulose-5-phosphate synthase: Clocl_2058.
2. 1-Deoxy-D-xylulose 5-phosphate <=> 2-C-Methyl-D-erythritol 4-phosphate. 2-C-Methyl-D-erythritol 4-phosphate + NADP+ <=> 1-Deoxy-D-xylulose 5-phosphate + NADPH + H+ (R05688, EC 1.1.1.267). Catalysed by 1-deoxy-D-xylulose-5-phosphate reductoisomerase: Clocl_2460.
3. 2-C-Methyl-D-erythritol 4-phosphate <=> 4-(Cytidine 5'-diphospho)-2-C-methyl-D-erythritol. 2-C-Methyl-D-erythritol 4-phosphate + CTP <=> 4-(Cytidine 5'-diphospho)-2-C-methyl-D-erythritol + Diphosphate (R05633, EC 2.7.7.60). Catalysed by 2-C-methyl-D-erythritol 4-phosphate cytidylyltransferase: Clocl_0568.
4. 4-(Cytidine 5'-diphospho)-2-C-methyl-D-erythritol <=> 2-Phospho-4-(cytidine 5'-diphospho)-2-C-methyl-D-erythritol. 4-(Cytidine 5'-diphospho)-2-C-methyl-D-erythritol + ATP <=> 2-Phospho-4-(cytidine 5'-diphospho)-2-C-methyl-D-erythritol + ADP (R05634, EC 2.7.1.148). Catalysed by 4-diphosphocytidyl-2-C-methyl-D-erythritol kinase: Clocl_0034.
5. 2-Phospho-4-(cytidine 5'-diphospho)-2-C-methyl-D-erythritol <=> 2-C-Methyl-D-erythritol 2,4-cyclodiphosphate. 2-Phospho-4-(cytidine 5'-diphospho)-2-C-methyl-D-erythritol <=> 2-C-Methyl-D-erythritol 2,4-cyclodiphosphate + CMP (R05637, EC 4.6.1.12). Catalysed by 2-C-methyl-D-erythritol 2,4-cyclodiphosphate synthase: Clocl_0573.
6. 2-C-Methyl-D-erythritol 2,4-cyclodiphosphate <=> 1-Hydroxy-2-methyl-2-butenyl 4-diphosphate. 2-C-Methyl-D-erythritol 2,4-cyclodiphosphate + 2 Reduced ferredoxin <=> 1-Hydroxy-2-methyl-2-butenyl 4-diphosphate + H2O + 2 Oxidized ferredoxin (R08689, EC 1.17.7.1). Catalysed by (E)-4-hydroxy-3-methylbut-2-enyl-diphosphate synthase: Clocl_2458. Alternatively: 1-Hydroxy-2-methyl-2-butenyl 4-diphosphate + H2O + Oxidized flavodoxin <=> 2-C-Methyl-D-erythritol 2,4-cyclodiphosphate + Reduced flavodoxin (R10859, EC 1.17.7.3). Catalysed by (E)-4-hydroxy-3-methylbut-2-enyl-diphosphate synthase: Clocl_2458.
7. 1-Hydroxy-2-methyl-2-butenyl 4-diphosphate <=> Isopentenyl diphosphate. Reaction R05884. No gene is listed for this step.
8. Isopentenyl diphosphate <=> Dimethylallyl diphosphate (R01123, EC 5.3.3.2). Catalysed by isopentenyl-diphosphate Delta-isomerase: Clocl_0865.

Shikimate pathway, phosphoenolpyruvate + erythrose-4P => chorismate (module M00022, complete in this genome):
1. Phosphoenolpyruvate + D-Erythrose 4-phosphate <=> 2-Dehydro-3-deoxy-D-arabino-heptonate 7-phosphate. Phosphoenolpyruvate + D-Erythrose 4-phosphate + H2O <=> 2-Dehydro-3-deoxy-D-arabino-heptonate 7-phosphate + Orthophosphate (R01826, EC 2.5.1.54). Catalysed by 3-deoxy-7-phosphoheptulonate synthase: Clocl_0540, Clocl_2636.
2. 2-Dehydro-3-deoxy-D-arabino-heptonate 7-phosphate <=> 3-Dehydroquinate. 2-Dehydro-3-deoxy-D-arabino-heptonate 7-phosphate <=> 3-Dehydroquinate + Orthophosphate (R03083, EC 4.2.3.4). Catalysed by 3-dehydroquinate synthase: Clocl_2012.
3. 3-Dehydroquinate <=> 3-Dehydroshikimate. 3-Dehydroquinate <=> 3-Dehydroshikimate + H2O (R03084, EC 4.2.1.10). Catalysed by 3-dehydroquinate dehydratase II: Clocl_1361.
4. 3-Dehydroshikimate <=> Shikimate. Shikimate + NADP+ <=> 3-Dehydroshikimate + NADPH + H+ (R02413, EC 1.1.1.25). Catalysed by shikimate dehydrogenase: Clocl_1356.
5. Shikimate <=> Shikimate 3-phosphate. ATP + Shikimate <=> ADP + Shikimate 3-phosphate (R02412, EC 2.7.1.71). Catalysed by shikimate kinase: Clocl_0073, Clocl_1830.
6. Shikimate 3-phosphate <=> 5-O-(1-Carboxyvinyl)-3-phosphoshikimate. Phosphoenolpyruvate + Shikimate 3-phosphate <=> Orthophosphate + 5-O-(1-Carboxyvinyl)-3-phosphoshikimate (R03460, EC 2.5.1.19). Catalysed by 3-phosphoshikimate 1-carboxyvinyltransferase: Clocl_3296.
7. 5-O-(1-Carboxyvinyl)-3-phosphoshikimate <=> Chorismate. 5-O-(1-Carboxyvinyl)-3-phosphoshikimate <=> Chorismate + Orthophosphate (R01714, EC 4.2.3.5). Catalysed by chorismate synthase: Clocl_1829.

Tryptophan biosynthesis, chorismate => tryptophan (module M00023, complete in this genome):
1. Chorismate <=> Anthranilate. Chorismate + Ammonia <=> Anthranilate + Pyruvate + H2O (R00985, EC 4.1.3.27). Catalysed by anthranilate synthase component I: Clocl_2630; anthranilate synthase component II: Clocl_2629. Alternatively: Chorismate + L-Glutamine <=> Anthranilate + Pyruvate + L-Glutamate (R00986, EC 4.1.3.27). Catalysed by anthranilate synthase component I: Clocl_2630; anthranilate synthase component II: Clocl_2629.
2. Anthranilate <=> N-(5-Phospho-D-ribosyl)anthranilate. N-(5-Phospho-D-ribosyl)anthranilate + Diphosphate <=> Anthranilate + 5-Phospho-alpha-D-ribose 1-diphosphate (R01073, EC 2.4.2.18). Catalysed by anthranilate phosphoribosyltransferase: Clocl_2628.
3. N-(5-Phospho-D-ribosyl)anthranilate <=> 1-(2-Carboxyphenylamino)-1-deoxy-D-ribulose 5-phosphate (R03509, EC 5.3.1.24). Catalysed by phosphoribosylanthranilate isomerase: Clocl_2626.
4. 1-(2-Carboxyphenylamino)-1-deoxy-D-ribulose 5-phosphate <=> Indoleglycerol phosphate. 1-(2-Carboxyphenylamino)-1-deoxy-D-ribulose 5-phosphate <=> Indoleglycerol phosphate + CO2 + H2O (R03508, EC 4.1.1.48). Catalysed by indole-3-glycerol phosphate synthase: Clocl_2627.
5. Indoleglycerol phosphate <=> L-Tryptophan. L-Serine + Indoleglycerol phosphate <=> L-Tryptophan + D-Glyceraldehyde 3-phosphate + H2O (R02722, EC 4.2.1.20). Catalysed by tryptophan synthase alpha chain: Clocl_0967, Clocl_2476; tryptophan synthase beta chain: Clocl_0966, Clocl_0996.

Leucine biosynthesis, 2-oxoisovalerate => 2-oxoisocaproate (module M00432, complete in this genome):
1. 3-Methyl-2-oxobutanoic acid + Acetyl-CoA <=> alpha-Isopropylmalate. alpha-Isopropylmalate + CoA <=> Acetyl-CoA + 3-Methyl-2-oxobutanoic acid + H2O (R01213, EC 2.3.3.13). Catalysed by 2-isopropylmalate synthase: Clocl_4140, Clocl_4141.
2. alpha-Isopropylmalate <=> (2R,3S)-3-Isopropylmalate. alpha-Isopropylmalate <=> 2-Isopropylmaleate + H2O (R03968, EC 4.2.1.33). Catalysed by 3-isopropylmalate/(R)-2-methylmalate dehydratase large subunit: Clocl_2902; 3-isopropylmalate/(R)-2-methylmalate dehydratase small subunit: Clocl_2901. Then: (2R,3S)-3-Isopropylmalate <=> 2-Isopropylmaleate + H2O (R04001, EC 4.2.1.33). Catalysed by 3-isopropylmalate/(R)-2-methylmalate dehydratase large subunit: Clocl_2902; 3-isopropylmalate/(R)-2-methylmalate dehydratase small subunit: Clocl_2901.
3. (2R,3S)-3-Isopropylmalate => 4-Methyl-2-oxopentanoate. (2R,3S)-3-Isopropylmalate + NAD+ <=> (2S)-2-Isopropyl-3-oxosuccinate + NADH + H+ (R04426, EC 1.1.1.85). Catalysed by 3-isopropylmalate dehydrogenase: Clocl_4061. Then: 4-Methyl-2-oxopentanoate + CO2 <=> (2S)-2-Isopropyl-3-oxosuccinate (R01652). Non-enzymatic.

dTDP-L-Rha biosynthesis, Glc-1P => dTDP-L-Rha (module M00793, complete in this genome):
1. D-Glucose 1-phosphate <=> dTDP-glucose. dTTP + D-Glucose 1-phosphate <=> Diphosphate + dTDP-glucose (R02328, EC 2.7.7.24). Catalysed by glucose-1-phosphate thymidylyltransferase: Clocl_2830.
2. dTDP-glucose <=> dTDP-4-oxo-6-deoxy-D-glucose. dTDP-glucose <=> dTDP-4-oxo-6-deoxy-D-glucose + H2O (R06513, EC 4.2.1.46). Catalysed by dTDP-glucose 4,6-dehydratase: Clocl_1420, Clocl_4191.
3. dTDP-4-oxo-6-deoxy-D-glucose <=> dTDP-4-dehydro-beta-L-rhamnose (R06514, EC 5.1.3.13). Catalysed by dTDP-4-dehydrorhamnose 3,5-epimerase: Clocl_2832.
4. dTDP-4-dehydro-beta-L-rhamnose <=> dTDP-L-rhamnose. dTDP-L-rhamnose + NADP+ <=> dTDP-4-dehydro-beta-L-rhamnose + NADPH + H+ (R02777, EC 1.1.1.133). Catalysed by dTDP-4-dehydrorhamnose reductase: Clocl_2831.

C10-C20 isoprenoid biosynthesis, bacteria (module M00364, complete in this genome):
1. Dimethylallyl diphosphate + Isopentenyl diphosphate <=> Geranyl diphosphate. Dimethylallyl diphosphate + Isopentenyl diphosphate <=> Diphosphate + Geranyl diphosphate (R01658, EC 2.5.1.1). Catalysed by geranylgeranyl diphosphate synthase, type II: Clocl_2061.
2. Geranyl diphosphate + Isopentenyl diphosphate <=> trans,trans-Farnesyl diphosphate. Geranyl diphosphate + Isopentenyl diphosphate <=> Diphosphate + trans,trans-Farnesyl diphosphate (R02003, EC 2.5.1.10). Catalysed by geranylgeranyl diphosphate synthase, type II: Clocl_2061.
3. trans,trans-Farnesyl diphosphate + Isopentenyl diphosphate <=> Geranylgeranyl diphosphate. trans,trans-Farnesyl diphosphate + Isopentenyl diphosphate <=> Diphosphate + Geranylgeranyl diphosphate (R02061, EC 2.5.1.29). Catalysed by geranylgeranyl diphosphate synthase, type II: Clocl_2061.

Cysteine biosynthesis, serine => cysteine (module M00021, complete in this genome):
1. L-Serine <=> O-Acetyl-L-serine. L-Serine + Acetyl-CoA <=> O-Acetyl-L-serine + CoA (R00586, EC 2.3.1.30). Catalysed by serine O-acetyltransferase: Clocl_3981.
2. O-Acetyl-L-serine + Hydrogen sulfide <=> L-Cysteine. O-Acetyl-L-serine + Hydrogen sulfide <=> L-Cysteine + Acetate (R00897, EC 2.5.1.47). Catalysed by cysteine synthase: Clocl_2202, Clocl_2305.

Riboflavin biosynthesis, plants and bacteria, GTP => riboflavin/FMN/FAD (module M00125, partly present):
1. GTP <=> 2,5-Diamino-6-(5-phospho-D-ribosylamino)pyrimidin-4(3H)-one. GTP + 4 H2O <=> Formate + 2,5-Diamino-6-(5-phospho-D-ribosylamino)pyrimidin-4(3H)-one + 2 Orthophosphate (R00425, EC 3.5.4.25). Catalysed by 3,4-dihydroxy 2-butanone 4-phosphate synthase / GTP cyclohydrolase II: Clocl_1126.
2. 2,5-Diamino-6-(5-phospho-D-ribosylamino)pyrimidin-4(3H)-one <=> 5-Amino-6-(5'-phosphoribosylamino)uracil. 2,5-Diamino-6-(5-phospho-D-ribosylamino)pyrimidin-4(3H)-one + H2O <=> 5-Amino-6-(5'-phosphoribosylamino)uracil + Ammonia (R03459, EC 3.5.4.26). Catalysed by diaminohydroxyphosphoribosylaminopyrimidine deaminase / 5-amino-6-(5-phosphoribosylamino)uracil reductase: Clocl_1124.
3. 5-Amino-6-(5'-phosphoribosylamino)uracil <=> 5-Amino-6-(5'-phospho-D-ribitylamino)uracil. 5-Amino-6-(5'-phospho-D-ribitylamino)uracil + NADP+ <=> 5-Amino-6-(5'-phosphoribosylamino)uracil + NADPH + H+ (R03458, EC 1.1.1.193). Catalysed by diaminohydroxyphosphoribosylaminopyrimidine deaminase / 5-amino-6-(5-phosphoribosylamino)uracil reductase: Clocl_1124.
4. 5-Amino-6-(5'-phospho-D-ribitylamino)uracil <=> 5-Amino-6-(1-D-ribitylamino)uracil. Reaction R07280. No gene is listed for this step.
5. New starting compound: D-Ribulose 5-phosphate <=> L-3,4-Dihydroxybutan-2-one 4-phosphate. D-Ribulose 5-phosphate <=> L-3,4-Dihydroxybutan-2-one 4-phosphate + Formate (R07281, EC 4.1.99.12). Catalysed by 3,4-dihydroxy 2-butanone 4-phosphate synthase / GTP cyclohydrolase II: Clocl_1126.
6. 5-Amino-6-(1-D-ribitylamino)uracil + L-3,4-Dihydroxybutan-2-one 4-phosphate <=> 6,7-Dimethyl-8-(D-ribityl)lumazine. 5-Amino-6-(1-D-ribitylamino)uracil + L-3,4-Dihydroxybutan-2-one 4-phosphate <=> 6,7-Dimethyl-8-(D-ribityl)lumazine + 2 H2O + Orthophosphate (R04457, EC 2.5.1.78). Catalysed by 6,7-dimethyl-8-ribityllumazine synthase: Clocl_1127.
7. 6,7-Dimethyl-8-(D-ribityl)lumazine <=> Riboflavin. 2 6,7-Dimethyl-8-(D-ribityl)lumazine <=> Riboflavin + 5-Amino-6-(1-D-ribitylamino)uracil (R00066, EC 2.5.1.9). Catalysed by riboflavin synthase: Clocl_1125.
8. Riboflavin <=> FMN. ATP + Riboflavin <=> ADP + FMN (R00549, EC 2.7.1.26). Catalysed by riboflavin kinase / FMN adenylyltransferase: Clocl_2449.
9. FMN <=> FAD. ATP + FMN <=> Diphosphate + FAD (R00161, EC 2.7.7.2). Catalysed by riboflavin kinase / FMN adenylyltransferase: Clocl_2449.

Heme biosynthesis, plants and bacteria, glutamate => heme (module M00121, partly present):
1. L-Glutamate <=> L-Glutamyl-tRNA(Glu). tRNA(Glu) + L-Glutamate + ATP <=> L-Glutamyl-tRNA(Glu) + Diphosphate + AMP (R05578, EC 6.1.1.17). Catalysed by glutamyl-tRNA synthetase: Clocl_0943.
2. L-Glutamyl-tRNA(Glu) <=> (S)-4-Amino-5-oxopentanoate. L-Glutamyl-tRNA(Glu) + NADPH + H+ <=> (S)-4-Amino-5-oxopentanoate + tRNA(Glu) + NADP+ (R04109, EC 1.2.1.70). Catalysed by glutamyl-tRNA reductase: Clocl_1783, Clocl_3592.
3. (S)-4-Amino-5-oxopentanoate <=> 5-Aminolevulinate. 5-Aminolevulinate <=> (S)-4-Amino-5-oxopentanoate (R02272, EC 5.4.3.8). Catalysed by glutamate-1-semialdehyde 2,1-aminomutase: Clocl_1788, Clocl_3586.
4. 5-Aminolevulinate <=> Porphobilinogen. 2 5-Aminolevulinate <=> Porphobilinogen + 2 H2O (R00036, EC 4.2.1.24). Catalysed by porphobilinogen synthase: Clocl_1787, Clocl_3587.
5. Porphobilinogen <=> Hydroxymethylbilane. 4 Porphobilinogen + H2O <=> Hydroxymethylbilane + 4 Ammonia (R00084, EC 2.5.1.61). Catalysed by hydroxymethylbilane synthase: Clocl_1785, Clocl_3589.
6. Hydroxymethylbilane <=> Uroporphyrinogen III. Hydroxymethylbilane <=> Uroporphyrinogen III + H2O (R03165, EC 4.2.1.75). Catalysed by uroporphyrinogen III methyltransferase / synthase: Clocl_1786, Clocl_3588.
7. Uroporphyrinogen III <=> Coproporphyrinogen III. Uroporphyrinogen III <=> Coproporphyrinogen III + 4 CO2 (R03197, EC 4.1.1.37). Catalysed by uroporphyrinogen decarboxylase: Clocl_0779, Clocl_0789, Clocl_2303, Clocl_2710.
8. Coproporphyrinogen III <=> Protoporphyrinogen IX. Coproporphyrinogen III + 2 S-Adenosyl-L-methionine <=> Protoporphyrinogen IX + 2 CO2 + 2 L-Methionine + 2 5'-Deoxyadenosine (R06895, EC 1.3.98.3). Catalysed by oxygen-independent coproporphyrinogen III oxidase: Clocl_1287.
9. Protoporphyrinogen IX => Protoporphyrin. Reaction R03222 or R09489 or R12605. No gene is listed for this step.
10. Protoporphyrin <=> Heme. Reaction R00310. No gene is listed for this step.

Siroheme biosynthesis, glutamyl-tRNA => siroheme (module M00846, partly present):
1. L-Glutamyl-tRNA(Glu) <=> (S)-4-Amino-5-oxopentanoate. Reaction R04109 (Clocl_1783, Clocl_3592), as in step 2 of module M00121.
2. (S)-4-Amino-5-oxopentanoate <=> 5-Aminolevulinate. Reaction R02272 (Clocl_1788, Clocl_3586), as in step 3 of module M00121.
3. 5-Aminolevulinate <=> Porphobilinogen. Reaction R00036 (Clocl_1787, Clocl_3587), as in step 4 of module M00121.
4. Porphobilinogen <=> Hydroxymethylbilane. Reaction R00084 (Clocl_1785, Clocl_3589), as in step 5 of module M00121.
5. Hydroxymethylbilane <=> Uroporphyrinogen III. Reaction R03165 (Clocl_1786, Clocl_3588), as in step 6 of module M00121.
6. Uroporphyrinogen III <=> Precorrin 2. 2 S-Adenosyl-L-methionine + Uroporphyrinogen III <=> 2 S-Adenosyl-L-homocysteine + Precorrin 2 (R03194, EC 2.1.1.107). Catalysed by uroporphyrinogen III methyltransferase / synthase: Clocl_1786, Clocl_3588.
7. Precorrin 2 <=> Sirohydrochlorin. Precorrin 2 + NAD+ <=> Sirohydrochlorin + NADH + H+ (R03947, EC 1.3.1.76). Catalysed by precorrin-2 dehydrogenase: Clocl_1784.
8. Sirohydrochlorin <=> Siroheme. Reaction R02864. No gene is listed for this step.

Threonine biosynthesis, aspartate => homoserine => threonine (module M00018, partly present):
1. L-Aspartate <=> 4-Phospho-L-aspartate. Reaction R00480 (Clocl_2886), as in step 1 of module M00527.
2. 4-Phospho-L-aspartate <=> L-Aspartate 4-semialdehyde. Reaction R02291 (Clocl_1416), as in step 2 of module M00527.
3. L-Aspartate 4-semialdehyde <=> L-Homoserine. L-Homoserine + NAD+ <=> L-Aspartate 4-semialdehyde + NADH + H+ (R01773, EC 1.1.1.3). Catalysed by homoserine dehydrogenase: Clocl_2887. Alternatively: L-Homoserine + NADP+ <=> L-Aspartate 4-semialdehyde + NADPH + H+ (R01775, EC 1.1.1.3). Catalysed by homoserine dehydrogenase: Clocl_2887.
4. L-Homoserine <=> O-Phospho-L-homoserine. Reaction R01771. No gene is listed for this step.
5. O-Phospho-L-homoserine <=> L-Threonine. O-Phospho-L-homoserine + H2O <=> L-Threonine + Orthophosphate (R01466, EC 4.2.3.1). Catalysed by threonine synthase: Clocl_2892.

Ornithine-ammonia cycle (module M00978, partly present):
1. Ammonia <=> L-Glutamine. ATP + L-Glutamate + Ammonia <=> ADP + Orthophosphate + L-Glutamine (R00253, EC 6.3.1.2). Catalysed by glutamine synthetase: Clocl_1346, Clocl_3945.
2. L-Glutamine <=> Carbamoyl phosphate. 2 ATP + L-Glutamine + HCO3- + H2O <=> 2 ADP + Orthophosphate + L-Glutamate + Carbamoyl phosphate (R00575, EC 6.3.5.5). Catalysed by carbamoyl-phosphate synthase large subunit: Clocl_2391, Clocl_3349; carbamoyl-phosphate synthase small subunit: Clocl_2392.
3. Carbamoyl phosphate <=> L-Citrulline. Carbamoyl phosphate + L-Ornithine <=> Orthophosphate + L-Citrulline (R01398, EC 2.1.3.3). Catalysed by ornithine carbamoyltransferase: Clocl_0489.
4. L-Citrulline <=> N-(L-Arginino)succinate. ATP + L-Citrulline + L-Aspartate <=> AMP + Diphosphate + N-(L-Arginino)succinate (R01954, EC 6.3.4.5). Catalysed by argininosuccinate synthase: Clocl_1223.
5. N-(L-Arginino)succinate <=> L-Arginine. N-(L-Arginino)succinate <=> Fumarate + L-Arginine (R01086, EC 4.3.2.1). Catalysed by argininosuccinate lyase: Clocl_1222.
6. L-Arginine <=> CO2 + Ammonia. Reaction R13308. No gene is listed for this step.

Pantothenate biosynthesis, valine/L-aspartate => pantothenate (module M00119, partly present):
1. L-Valine <=> 3-Methyl-2-oxobutanoic acid. Reaction R01214 (Clocl_1354), as in step 5 of module M00019.
2. 3-Methyl-2-oxobutanoic acid <=> 2-Dehydropantoate. 5,10-Methylenetetrahydrofolate + 3-Methyl-2-oxobutanoic acid + H2O <=> Tetrahydrofolate + 2-Dehydropantoate (R01226, EC 2.1.2.11). Catalysed by 3-methyl-2-oxobutanoate hydroxymethyltransferase: Clocl_2126.
3. 2-Dehydropantoate <=> (R)-Pantoate. Reaction R02472. No gene is listed for this step.
4. New starting compound: L-Aspartate <=> beta-Alanine. L-Aspartate <=> beta-Alanine + CO2 (R00489, EC 4.1.1.11). Catalysed by aspartate 1-decarboxylase: Clocl_2124.
5. (R)-Pantoate + beta-Alanine <=> Pantothenate. ATP + (R)-Pantoate + beta-Alanine <=> AMP + Diphosphate + Pantothenate (R02473, EC 6.3.2.1). Catalysed by pantoate--beta-alanine ligase: Clocl_2125.

Phenylalanine biosynthesis, chorismate => phenylpyruvate => phenylalanine (module M00024, partly present):
1. Chorismate <=> Prephenate (R01715, EC 5.4.99.5). Catalysed by chorismate mutase: Clocl_1848; chorismate mutase: Clocl_2888.
2. Prephenate <=> Phenylpyruvate. Prephenate <=> Phenylpyruvate + H2O + CO2 (R01373, EC 4.2.1.51). Catalysed by prephenate dehydratase: Clocl_0120.
3. Phenylpyruvate <=> L-Phenylalanine. L-Phenylalanine + 2-Oxoglutarate <=> Phenylpyruvate + L-Glutamate (R00694, EC 2.6.1.1, 2.6.1.9). Catalysed by aspartate aminotransferase: Clocl_1804; histidinol-phosphate aminotransferase: Clocl_3928; aspartate aminotransferase: Clocl_2562.

Trehalose biosynthesis, D-glucose-1P => trehalose (module M00565, partly present):
1. D-Glucose 1-phosphate <=> ADP-glucose. ATP + D-Glucose 1-phosphate <=> Diphosphate + ADP-glucose (R00948, EC 2.7.7.27). Catalysed by glucose-1-phosphate adenylyltransferase: Clocl_2870, Clocl_2871.
2. ADP-glucose <=> Amylose. ADP-glucose + Amylose <=> ADP + Amylose (R02421, EC 2.4.1.21). Catalysed by starch synthase: Clocl_1073, Clocl_2252.
3. Amylose <=> Starch (R02110, EC 2.4.1.18). Catalysed by 1,4-alpha-glucan branching enzyme: Clocl_3394.
4. Starch <=> Maltodextrin. Reaction R11261. No gene is listed for this step.
5. Maltodextrin <=> 1-alpha-D-[(1->4)-alpha-D-Glucosyl](n-1)-alpha-D-glucopyranoside. Reaction R01824. No gene is listed for this step.
6. 1-alpha-D-[(1->4)-alpha-D-Glucosyl](n-1)-alpha-D-glucopyranoside <=> alpha,alpha-Trehalose. Reaction R11256. No gene is listed for this step.

Further reactions:
  2-Phosphoglycolate <=> Glycolate. 2-Phosphoglycolate + H2O <=> Glycolate + Orthophosphate (R01334, EC 3.1.3.18). Catalysed by phosphoglycolate phosphatase: Clocl_0367, Clocl_0953.
  Glycine <=> L-Serine. 5,10-Methylenetetrahydrofolate + Glycine + H2O <=> Tetrahydrofolate + L-Serine (R00945, EC 2.1.2.1). Catalysed by glycine hydroxymethyltransferase: Clocl_1445, Clocl_2938.
  D-Fructose 6-phosphate <=> D-Mannose 6-phosphate. D-Mannose 6-phosphate <=> D-Fructose 6-phosphate (R00772, EC 5.3.1.8). Catalysed by mannose-6-phosphate isomerase: Clocl_1331.
  D-Mannose 6-phosphate <=> D-Mannose 1-phosphate (R01818, EC 5.4.2.8). Catalysed by mannose-1-phosphate guanylyltransferase / phosphomannomutase: Clocl_0585, Clocl_1424.
  D-Mannose 1-phosphate <=> GDP-mannose. GTP + D-Mannose 1-phosphate <=> Diphosphate + GDP-mannose (R00885, EC 2.7.7.13). Catalysed by mannose-1-phosphate guanylyltransferase: Clocl_1328; mannose-1-phosphate guanylyltransferase / phosphomannomutase: Clocl_0585, Clocl_1424.
  Anthraniloyl-CoA <=> 2-Methylquinolin-4-ol. Anthraniloyl-CoA + 2 Malonyl-CoA <=> 2-Methylquinolin-4-ol + 3 CO2 + 3 CoA (R12049, EC 2.3.1.-). Catalysed by acyl carrier protein: Clocl_1860, Clocl_2377, Clocl_4084.
